One subsystem of AGORA2 Cutibacterium acnes SK137, a genome-scale metabolic model of Cutibacterium acnes SK137, version 2.01: 481 reactions and 112 genes.

1. Demand for ATP, Cytosolic
   ATP + H2O => ADP + H+ + phosphate  (cytosol)
   MetaNetX MNXR892

2. DNA replication
   => DNA replication  (cytosol)
   Genes: (HMPREF0675_RS00055 or WP_002519783.1) and unknown genes and HMPREF0675_RS01440 and HMPREF0675_RS05880 and unknown gene and HMPREF0675_RS00010 and (WP_002515607.1 or HMPREF0675_RS04910) and unknown genes and HMPREF0675_RS01230 and (HMPREF0675_RS11145 or HMPREF0675_RS08140 or WP_002517034.1 or WP_002516468.1) and HMPREF0675_RS08785 and HMPREF0675_RS05325 and HMPREF0675_RS00050 and unknown genes and HMPREF0675_RS05340 and (WP_002515747.1 or HMPREF0675_RS00005) and (HMPREF0675_RS01425 or WP_002519968.1) and HMPREF0675_RS06105 and HMPREF0675_RS08070

3. Protein biosynthesis
   => Protein biosynthesis  (cytosol)
   Genes: HMPREF0675_RS08640 and HMPREF0675_RS06020 and HMPREF0675_RS09190 and HMPREF0675_RS09390 and HMPREF0675_RS05745 and HMPREF0675_RS09360 and (HMPREF0675_RS06110 or WP_002517988.1) and HMPREF0675_RS07240 and (HMPREF0675_RS10750 or HMPREF0675_RS07445) and unknown gene and HMPREF0675_RS06005 and HMPREF0675_RS09220 and HMPREF0675_RS01290 and HMPREF0675_RS09400 and HMPREF0675_RS05740 and HMPREF0675_RS11150 and HMPREF0675_RS04625 and HMPREF0675_RS05510 and HMPREF0675_RS11140 and HMPREF0675_RS09310 and HMPREF0675_RS09200 and HMPREF0675_RS06660 and HMPREF0675_RS09230 and HMPREF0675_RS09185 and unknown genes and HMPREF0675_RS07100 and HMPREF0675_RS07710 and HMPREF0675_RS09195 and HMPREF0675_RS04330 and HMPREF0675_RS07280 and HMPREF0675_RS09270 and (HMPREF0675_RS01510 or WP_002518698.1) and HMPREF0675_RS09280 and HMPREF0675_RS10585 and HMPREF0675_RS07120 and HMPREF0675_RS05975 and HMPREF0675_RS09275 and HMPREF0675_RS07080 and HMPREF0675_RS01095 and HMPREF0675_RS09130 and HMPREF0675_RS04600 and (HMPREF0675_RS07340 or HMPREF0675_RS10765) and (HMPREF0675_RS09445 or HMPREF0675_RS10755) and HMPREF0675_RS09205 and HMPREF0675_RS09355 and HMPREF0675_RS09010 and HMPREF0675_RS07105 and HMPREF0675_RS07475 and (HMPREF0675_RS09215 or HMPREF0675_RS10760) and HMPREF0675_RS09240 and (HMPREF0675_RS06410 or HMPREF0675_RS10745) and HMPREF0675_RS09210 and HMPREF0675_RS09250 and HMPREF0675_RS09260 and unknown gene and HMPREF0675_RS05750 and HMPREF0675_RS07115 and HMPREF0675_RS02075 and HMPREF0675_RS09235 and HMPREF0675_RS09265 and HMPREF0675_RS11135 and (HMPREF0675_RS09135 or HMPREF0675_RS10570) and HMPREF0675_RS07930 and HMPREF0675_RS09015 and HMPREF0675_RS09120 and HMPREF0675_RS09395 and HMPREF0675_RS09245 and HMPREF0675_RS11085 and HMPREF0675_RS09125 and unknown gene and HMPREF0675_RS09285 and HMPREF0675_RS11755 and HMPREF0675_RS09255 and HMPREF0675_RS04335 and HMPREF0675_RS09110 and HMPREF0675_RS09225

4. RNA transcription
   => RNA transcription  (cytosol)
   Genes: HMPREF0675_RS05275 and (HMPREF0675_RS07335 or WP_002520215.1) and unknown gene and HMPREF0675_RS07575 and unknown gene and HMPREF0675_RS13080 and HMPREF0675_RS09115 and HMPREF0675_RS09385 and HMPREF0675_RS11500 and unknown gene and HMPREF0675_RS07265 and HMPREF0675_RS09380 and unknown gene

Boundary reactions, cytosol, leaves the system: 4-Hydroxy-benzyl alcohol; 5-deoxyribose; 5-Methylthio-D-ribose; S-Adenosyl-4-methylthio-2-oxobutanoate; Hydroquinone; Biotin; 5-Deoxyadenosine; L-homocysteine; teichuronic acid (GlcA + GalNac, 45 repeating unit); [ThiS protein].

Boundary reactions, cytosol, both ways: 4,5-dihydroxy-2,3-pentanedione; Produced biomass; Peptidoglycan polymer (n-1 subunits); Sulfur; Thiocarboxy-[ThiS protein].

Boundary reactions, extracellular space, both ways: 1-hydroxy S-ibuprofen; 1-hydroxy S-ibuprofen-glucuronide; 1-OH-midazolam-glucuronide; 1-OH-midazolam; 2-Demethylmenaquinone 8; 2-hydroxy-atorvastatin-acid / ortho-hydroxy-atorvastatin acid; 2-hydroxy-atorvastatin-acyl-glucuronide; 2-hydroxy-atorvastatin-lactone / ortho-hydroxy-atorvastatin lactone; 2-hydroxy-atorvastatin-lactone-glucuronide; 2-hydroxy-S-ibuprofen; 2-hydroxy S-ibuprofen-glucuronide; 2-Hydroxycarbamazepine; 2-Hydroxy Carbamazepine Glucuronide; 2-Hydroxymetronidazole; 2-Hydroxymetronidazole Glucuronide; 3-hydroxy S-ibuprofen; 3-hydroxy S-ibuprofen-glucuronide; 3-methoxy-acetaminophen; 3-Hydroxycarbamazepine; 3-Hydroxy Carbamazepine Glucuronide; 3-Hydroxydesloratadine; 3-Hydroxydesloratadine Glucuronide; 3-Hydroxy N-Desethylamiodarone (3-Hydroxy_MDEA) (M8); 3-Hydroxy N-Desethylamiodarone Glucuronide (3-Hydroxy_MDEA_Glc) (M15); 3-Hydroxymorphinan; 3-Hydroxymorphinan O-Glucuronide; 4-Amino-5-hydroxymethyl-2-methylpyrimidine; 4-Dehydroxytempol; 4-Dehydroxytempol 1-O-Glucuronide; 4-OH-midazolam-glucuronide; 4-Hydroxydiclofenac; 4-Hydroxydiclofenac Glucuronide; 4-Hydroxybenzyl Ketoprofen; 4-Hydroxybenzyl Ketoprofen Glucuronide; 4-Hydroxy Levamisole (M1); 4-Hydroxy Levamisole Glucuronide; 4-Hydroxymethamphetamine; 4-Hydroxymethamphetamine Glucuronide; 4-Hydroxypropanolol; 4-Hydroxypropranolol Glucuronide; 4-Hydroxytriazolam; 4-Hydroxy Triazolam Glucuronide; 4-Hydroxyvoriconazole; 4-Hydroxyvoriconazole Glucuronide; 4-OH-midazolam; 5-Hydroxy-Sulfapyridine; 5-Hydroxy-Sulfapyridine-O-Glucuronide; 5-hydroxy-fluvastatin; 5-hydroxy-fluvastatin-glucuronide; 6-beta-OH-gliclazide; 6-beta-OH-gliclazide-glucuronide; 6-hydroxy-fluvastatin; 6-hydroxy-fluvastatin-glucuronide; 7-beta-OH-gliclazide; 7-beta-OH-gliclazide-glucuronide; 7-hydroxy-Efavirenz; 7-hydroxy-Efavirenz Glucuronide; 8,14-Dihydroxyefavirenz; 8,14-Dihydroxyefavirenz Glucuronide; 8-hydroxy-Efavirenz; 8-hydroxy-Efavirenz Glucuronide; chenodeoxycholate; N-Hydroxylated Phenacetin; N-Hydroxylated Phenacetin Glucuronide; R-6-Hydroxywarfarin; R-6-Hydroxywarfarin Glucuronate; R-7-Hydroxywarfarin; R-7-Hydroxy Warfarin Glucuronate; R-8-Hydroxywarfarin; R-8-Hydroxywarfarin Glucuronate; S-4-Hydroxywarfarin; S-4-Hydroxywarfarin Glucuronate; S-6-Hydroxywarfarin; S-6-Hydroxywarfarin Glucuronate; Acetate; Acetyl 4-Aminobenzoylglycine; Acetyl 4-Aminobenzoylglycine Glucuronide; N-acetyl-D-glucosamine; acetaminophen/ paracetamol; Acetaminophen Glucuronide; Acetaminophen glucuronide; (R)-Acetoin; Adenine; Adenosylcobalamin; D-alanine; L-alanine; L-alanyl-L-aspartate; L-alanyl-L-glutamine; L-alanyl-L-glutamate; L-alanylglycine; L-alanyl-L-histidine; L-alanyl-L-leucine; L-alanyl-L-threonine; Allantoin; 4-Hydroxyalprazolam; 4-Hydroxyalprazolam Glucuronide; Alpha-Hydroxyalprazolam; Alpha-Hydroxyalprazolam Glucuronide; Desmethylalfentanil (AM14); Desmethylalfentanil Glucuronide (AM14 Glucuronide); AM1c (cyclosporine); AM1c-glucuronide (cyclosporine); N-(4-Hydroxyphenyl)Propanamide (AM5); N-(4-Hydroxyphenyl)Propanamide Glucuronide (AM5 Glucuronide); Desmethylnoralfentanil (AM6); Desmethylnoralfentanil Glucuronide (AM6 Glucuronide); Amiodarone; Carboxylamiodarone (M12); Carboxylamiodarone Glucuronide (M19); Amiodarone Glucuronide (M16); 4-Aminobenzoylglycine; 4-Aminobenzoylglycine Glucuronide; Oxidation Product Of M3 M6; Amantadine M6 Glucuronide; D-Arabinose; Arbutin; L-arginine; L-asparagine; atorvastatin-acid; atorvastatin-acyl-glucuronide / G2; atorvastatin-ether-glucuronide -G1; atorvastatin-lactone; atorvastatin-lactone-ether-glucuronide / G3; (Bis-(P-Hydroxyphenyl)-Pyridyl-2-Methane; Bis-(P-Hydroxy-Phenyl)-Pyridyl-2-Methane Glucuronide; BILR 355; BILR M10; BILR M12; BILR M14; BILR M15; BILR M16; BILR M7; Bosentan; Bosentan Glucuronide; Biotin; benzoate; Benzoic Acid Glucuronide; calcium(2+); S-carboxy ibuprofen; S-carboxy ibuprofen glucuronide; Cob(I)alamin; Cob(II)alamin; Carbamazepine; Carbamazepine Glucuronide; Cadmium; CD6168; CD6168 Glucuronide; cellobiose; L-cysteinylglycine; Chloramphenicol.

Boundary reactions, extracellular space, both ways: Chloramphenicol 3-Glucuronide; Cholate; Citrate; Chloride; Celecoxib; Carboxycelecoxib; Carboxycelecoxib Glucuronide; Celecoxib Glucuronide; Clopidogrel Carboxylic Acid; Clopidogrel Acyl-Beta-D-Glucuronide; Carbon dioxide; Co2+; cerivastatin-M1; cerivastatin-M23; cytosine; Cu2+; cerivastatin-M1-glucuronide; cerivastatin-M23-glucuronide; L-cysteine; Deaminated Amiodarone (M5); Deaminated Amiodarone Glucuronide (M14); Diclofenac; Diclofenac Acyl Glucuronide; deoxycholic acid; Di-N-Desethylamiodarone (DDEA); Di-N-Desethylamiodarone Glucuronide Conjugate (DDEA_Glc); Desmethylastemizole; Desmethylastemozole Glucuronide; Gemcitabine; 2,2-Difluorodeoxyuridine; glycochenodeoxycholate; Digoxin; Digoxin 16-Glucuronide; Deleobuvir; Deleobuvir Glucuronide; Dimethyl sulfide; Dimethyl sulfoxide; 5-O-Desmethyl Donepezil; 6-O-Desmethyldonepezil; Donepezil Metabolite M11; Donepezil Metabolite M12; Donepezil Metabolite M13; Donepezil Metabolite M14; Donepezil Metabolite M9; Etravarine Dihydroxylated (M4, M5, M6); Etravarine Dihydroxylated Glucuronide; Dihydroxyvoriconazole; Dihydroxyvoriconazole Glucuronide; 2-deoxy-D-ribose; Dextrorphan; Dextrorphan O-Glucuronide; Efavirenz; Efavirenz Glucuronide; Eltrombopag; Eltrombopag Glucuronide (M2); Eltrombopag M3 (Glucuronide Conjugate); Eltrombopag M4 (Glucuronide Conjugate); Estradiol c; 17beta-estradiol 3-glucosiduronic acid; Estriol c; 16-Glucuronide-estriol; Estrone cytosol; estrone 3-glucosiduronic acid; Ezetimibe; Ezetimibe Glucuronide; Fe2+; Fe3+; Formate; D-Fructose; fluvastatin; fluvstatin-glucuronide; des-isopropyl-dihydro-fluvastatin-tetranor; des-isopropyl-dihydro-fluvastatin-tetranor-glucuronide; D-Galactose; galactitol; D-Glucosamine; glycolaldehyde; glycocholate; glucuronide-conjugate of 3-methoxy-acetaminophen; D-glucose; D-glucuronate; Galantamine; Galantamine Glucuronide; Glycine; Glycyl-L-asparagine; Glycyl-L-aspartate; glycine betaine; Glycerol; Glycerol 3-phosphate; Gly-Cys; Glycyl-L-glutamine; Glycyl-L-glutamate; Glycylleucine; Glycyl-L-methionine; Glycylphenylalanine; Glycylproline; Glycyl-L-tyrosine; Gemfibrozil; Gemfibrozil 1-O-Beta-Glucuronide; Gemfibrozil M1 (4-Ring Hydroxylated Metabolite); Gemfibrozil M2 (Benzyl Alcohol Metabolite); Gemfibrozil M3 (Benzoic Acid Metabolite); M3 Glucuronide; M2 Glucuronide; M1 Glucuronide; glucuronide-thiomethyl-acetaminophen conjugate; proton; Water; Hydrogen sulfide; Hg2+; Hesperetin; Hesperetin 3,7-Diglucuronide; Hesperetin 3-O-Glucuronide (Aglycone Of Hesperidin); Hesperetin 3-O-Sulfate; Hesperetin 3-O-Glucuronide 7-Sulfate; Hesperetin 7-O-Glucuronide (Aglycone Of Hesperidin); Hesperetin 7-O-Sulfate; Hesperetin 7-O-Glucuronide 3-Sulfate; Hypoxanthine; ibuprofen-S; ibuprofen acyl glucuronide; L-isoleucine; Indomethacin; Indomethacin Glucuronide; Indole; myo-inositol; Indinavir; Indanyl Glucuronide M1; Isosorbide 5-Mononitrate; Isosorbide 5-Mononitrate 2-Beta-D-Glucuronide; potassium; Ketoprofen (2-(3-Benzoylphenyl)Propionic Acid); Ketoprofen Glucuronide; D-lactate; L-lactate; Lactulose; L-leucine; Losartan-E3174/ losartan-M6; Losartan; Losartan-N1-glucuronide; Losartan-M4 (glucuronide derivative); Losartan-N2-glucuronide / Losartan-M7; L-lysine; Maltose; Maltohexaose; maltotriose; D-Mannose; Midazolam; Midazolam Glucuronide; Midazolam-Glucuronide.

Boundary reactions, extracellular space, both ways: D-Methionine; L-methionine; L-methionyl-L-alanine; L-methionine-R-sulfoxide; L-Methionine Sulfoxide; magnesium; Misonidazole; Misonidazole Glucuronide; Mn2+; D-Mannitol; Menaquinone 8; Morphine; Morphine 3-Glucuronide; Morphine 6-Glucuronide; Metronidazole; Metronidazole Beta-D-Glucuronide; Nitrous oxide; Sodium; Nicotinate; Nicotinamide; Ammonium; NMN; Nitric oxide; Nitrite; Nitrate; Nisoldipine (M5); Nisoldipine (M5) Glucuronide; Norverapamil; Norverapamil Glucuronide; O2; O-Desmethylepigalantamine; O-Desmethylepigalantamine Glucuronide; O-Desmethylgalantamine; O-Desmethylgalantamine Glucuronide; Etravarine Monohydroxylated (M1, M2, M3); Etravarine Monohydroxylated Glucuronide (M7); P-Hydroxyphenobarbital; Phenobarbital O-Glucuronide; Ornithine; oxalate(2-); Lead; L-phenylalanine; Protoheme; p-hydroxyphenylpropionic acid; 3-(3-Hydroxyphenyl)Propionate Glucuronide; Phenacetin Glucuronide; hydrogenphosphate; Pimelate; (R)-Pantothenate; Propionate; Diphosphate; L-proline; Probenecid; Probenecid Acyl Beta-D-Glucuronide; Prontosil; Prontosil Glucuronide; Propranolol; Propranolol Glucuronide; Paroxetine Mi; Paroxetine Mii; Paroxetine Mii Glucuronide; Paroxetine Mi Glucuronide; pitavastatin; pitavastatin-glucuronide; pravastatin; pravastatin glucuronide; Pyridoxine; R406; Lactam N-Glucuronide Of R406; R529; Glucuronide R529; Regorafenib; regorafenib-N-ß-glucuronide; Repaglinide; Repaglinide Acyl-Beta-D-Glucuronide; D-ribose; Riboflavin; SKF 104557 (N-Despropyl Ropinirole); SKF 104557 Carbamyl Glucuronide; SKF 96990; SKF 96990 Glucuronide; Hydroxy Ropinirole; SKF 89124 Glucuronide; rosuvastatin; rosuvastatin-glucuronide; Salicin; Sb-611855 (Intermediate Of M3); Sb_Y (Intermediate Of M4); D-glucitol; SCH 488128; SCH 57871; SCH 57871 Glucuronide; D-serine; L-serine; Nw 1689 (N-Dealkylated Safinamide); Nw 1689 Acyl Glucuronide; Sulfathiazole; Sulfathiazole Glucuronide; simvastatin-acyl-glucuronide; 2-Sulfamoylacetylphenol; 2-Sulfamoylacetylphenol Glucuronide; simvastatin dihydroxy acid form; SN-38; SN38 glucuronide; sulfate; Spermidine; Sulfinpyrazone; Sulfinpyrazone Glucuronide; Sulfinpyrazone Sulfone; Sulfinpyrazone Sulfone Glucuronide; Sitagliptin; Sitagliptin M3 (Ether Glucuronide Conjugate Of A Hydroxylated Derivative); Sitagliptin M4 (N-Carbomyl Glucuronide Conjugate); Succinate; Sucrose; N-(2-Methyl-3-Chlorophenyl)-Anthranilic Acid; Taurine; taurocholate; taurochenodeoxycholate; Taurodeoxycholic acid; Troglitazone; Troglitazone Glucuronide; Thiamin; thiomethyl-sulphoxide-conjugate-acetaminophen; Tolfenamic Acid; Tolfenamic Acid 1A; Tolfenamic Acid 1B; Tolfenamic Acid 1X; Tolfenamic Acid 2; Tolfenamic Acid 2A; Tolfenamic Acid 3; Tolfenamic Acid 4; N-(2-Hydroxymethyl-3-Chlorophenyl)-Anthranilic Acid; N-(2-Hydroxymethyl-3-Chloro-4-Hydroxyphenyl)-Anthranilic Acid; N-(2-Formyl-3-Chlorophenyl) Anthranilic Acid; N-(2-Methyl-3- Chloro-4-Hydroxyphenyl)-Anthranilic Acid; Tolfenamic Acid M4A; N-(2-Methyl-3-Chloro-5-Hydroxyphenyl)-Anthranilic Acid; Tolfenamic Acid M5A; Tolfenamic Acid M5B; N-(2-Carboxy-3-Chlorophenyl)-Anthranilic Acid; N-(2-Methyl-3-Chloro-4-Metoxyphenyl)-Anthranilic Acid; Telmisartan; Telmisartan Glucuronide; thiomethyl-conjugate-acetaminophen; Tolcapone; Tolcapone N-Acetyl Amino Metabolite; Tolcapone N-Acetyl Amino Glucuronide; Tolcapone Amine Derivative; Tolcapone Amine Glucuronide.

Boundary reactions, extracellular space, both ways: Tolcapone 3-Beta-D-Glucuronide; Tempol 1-O-Glucuronide And 4-O-Glucoside; Tempol 4-O-Glucoside; Tempol 4-O-Glucuronide; Tempol Hydroxylamine; Trehalose; L-tryptophan; thiomethyl-sulphoxide-acetaminophen-glucuronide; L-tyrosine; uracil; L-valine; Zinc.

Subsystem: Exchange/demand reaction